Glycolysis/gluconeogenesis in Clostridium botulinum Ba4 str 657
Subsystem of AGORA2 Clostridium botulinum Ba4 str 657, a genome-scale metabolic model of Clostridium botulinum Ba4 str 657, version 2.01. It holds 34 reactions and 41 genes.

1. 6-phospho-beta-glucosidase, EC 3.2.1.86
   H2O + Salicin 6-phosphate -> 2-(Hydroxymethyl)phenol + D-Glucose 6-phosphate  (cytosol)
   Genes: WP_003360328.1 or CLJ_RS07490 or CLJ_RS19000 or WP_003361161.1

2. alpha-D-Glucose 6-phosphate ketol-isomerase, EC 5.3.1.9
   D-Glucose 6-phosphate <-> beta-D-glucose 6-phosphate  (cytosol)
   Genes: CLJ_RS18575 or WP_003361686.1

3. beta-D-Glucose 6-phosphate ketol-isomerase, EC 5.3.1.9
   beta-D-glucose 6-phosphate <-> D-Fructose 6-phosphate  (cytosol)
   Genes: WP_003361686.1 or CLJ_RS18575

4. Phosphofructokinase, EC 2.7.1.11
   ATP + D-Fructose 6-phosphate -> ADP + D-Fructose 1,6-bisphosphate + H+  (cytosol)
   Genes: 515621.3.3830_22.peg

5. Fructose-Bisphosphate Aldolase, EC 4.1.2.13
   D-Fructose 1,6-bisphosphate <-> Dihydroxyacetone phosphate + Glyceraldehyde 3-phosphate  (cytosol)
   Genes: 515621.3.494_5.peg

6. Triose-Phosphate Isomerase, EC 5.3.1.1
   Dihydroxyacetone phosphate <-> Glyceraldehyde 3-phosphate  (cytosol)
   Genes: 515621.3.529_45.peg

7. glyceraldehyde-3-phosphate dehydrogenase (NADP+) irreversible
   Glyceraldehyde 3-phosphate + H2O + NADP+ -> 3-Phospho-D-glycerate + 2 H+ + NADPH  (cytosol)
   Genes: CLJ_RS07750

8. Phosphoglycerate Kinase, EC 2.7.2.3
   3-Phospho-D-glycerate + ATP <-> 3-Phospho-D-glyceroyl phosphate + ADP  (cytosol)
   Genes: 515621.3.528_30.peg

9. Glyceraldehyde-3-Phosphate Dehydrogenase, EC 1.2.1.12, 1.2.1.59
   Glyceraldehyde 3-phosphate + NAD+ + phosphate <-> 3-Phospho-D-glyceroyl phosphate + H+ + NADH  (cytosol)
   Genes: 515621.3.1372_11.peg

10. D-Glyceraldehyde-3-phosphate:NADP+ oxidoreductase(phosphorylating), EC 1.2.1.13, 1.2.1.59
   Glyceraldehyde 3-phosphate + NADP+ + phosphate <-> 3-Phospho-D-glyceroyl phosphate + H+ + NADPH  (cytosol)
   Genes: 515621.3.1523_12.peg

11. Phosphoglycerate Mutase, EC 5.4.2.1, 5.4.2.11, 5.4.2.12
   D-Glycerate 2-phosphate <-> 3-Phospho-D-glycerate  (cytosol)
   Genes: 515621.3.530_34.peg

12. Fructose-Bisphosphatase, EC 3.1.3.11
   D-Fructose 1,6-bisphosphate + H2O -> D-Fructose 6-phosphate + phosphate  (cytosol)
   Genes: 515621.3.3038_10.peg or 515621.3.837_9.peg

13. Glucose-6-Phosphate Isomerase, EC 5.3.1.9
   D-Glucose 6-phosphate <-> D-Fructose 6-phosphate  (cytosol)
   Genes: 515621.3.3715_27.peg

14. Phosphoglucomutase, EC 5.4.2.2, 5.4.2.5, 5.4.2.8
   D-Glucose 1-phosphate <-> D-Glucose 6-phosphate  (cytosol)
   Genes: WP_003360139.1 or CLJ_RS17700 or WP_003361805.1

15. Salicin 6 phosphate glucohydrolase, EC 3.2.1.86
   H2O + Salicin 6-phosphate -> 2-(Hydroxymethyl)phenol + beta-D-glucose 6-phosphate  (cytosol)
   Genes: (CLJ_RS07490 or WP_003360328.1 or WP_003361161.1 or CLJ_RS19000) or (CLJ_RS07490 or WP_003360328.1 or WP_003361161.1 or CLJ_RS19000)

16. Arbutin 6-phosphate glucohydrolase, EC 3.2.1.86
   Arbutin 6-phosphate + H2O -> D-Glucose 6-phosphate + Hydroquinone  (cytosol)
   Genes: CLJ_RS19000 or WP_003361161.1 or WP_003360328.1 or CLJ_RS07490

17. Arbutin 6-phosphate glucohydrolase, EC 3.2.1.86
   Arbutin 6-phosphate + H2O -> beta-D-glucose 6-phosphate + Hydroquinone  (cytosol)
   Genes: (WP_003361161.1 or CLJ_RS19000 or WP_003360328.1 or CLJ_RS07490) or (CLJ_RS19000 or WP_003361161.1 or WP_003360328.1 or CLJ_RS07490)

18. alcohol dehydrogenase (ethanol), EC 1.1.1.1, 1.1.1.71
   Ethanol + NAD+ <-> Acetaldehyde + H+ + NADH  (cytosol)
   Genes: (CLJ_RS03370 or WP_012721308.1 or WP_003361890.1) or (WP_012721308.1 or WP_003361890.1 or CLJ_RS03370)

19. Aldehyde Dehydrogenase (Acetaldehyde, NAD), EC 1.2.1.3, 1.2.1.5
   Acetaldehyde + H2O + NAD+ -> Acetate + 2 H+ + NADH  (cytosol)
   Genes: WP_012721233.1 or CLJ_RS07030

20. Acetyl Coenzyme A Synthetase, EC 6.2.1.1
   Acetate + ATP + CoA -> Acetyl-CoA + AMP + Diphosphate  (cytosol)

21. pyruvate dehydrogenase (dihydrolipoamide) reversible, EC 2.3.1.12
   S-Acetyldihydrolipoamide + CoA <-> Acetyl-CoA + dihydrolipoamide  (cytosol)
   Genes: CLJ_RS09910

22. pyruvate dehydrogenase (dihydrolipoamide dehydrogenase), EC 1.8.1.4
   dihydrolipoamide + NAD+ -> H+ + lipoamide + NADH  (cytosol)
   Genes: CLJ_RS05175 or CLJ_RS09915

23. aldehyde dehydrogenase D glyceraldehyde NAD
   D-Glyceraldehyde + H2O + NAD+ -> D-glycerate + 2 H+ + NADH  (cytosol)
   Genes: CLJ_RS07030 or WP_012721233.1

24. 6-phospho-beta-glucosidase, EC 3.2.1.86
   6-Phospho-beta-D-glucosyl-(1,4)-D-glucose + H2O -> D-Glucose 6-phosphate + D-glucose  (cytosol)
   Genes: (WP_003361161.1 or CLJ_RS19000 or CLJ_RS07490 or WP_003360328.1) or (WP_003361161.1 or CLJ_RS19000 or CLJ_RS07490 or WP_003360328.1)

25. Hexokinase (D-Glucose:ATP), EC 2.7.1.1, 2.7.1.2
   ATP + D-glucose -> ADP + D-Glucose 6-phosphate + H+  (cytosol)
   Genes: WP_003360845.1

26. Enolase, EC 4.2.1.11
   D-Glycerate 2-phosphate <-> H2O + Phosphoenolpyruvate  (cytosol)
   Genes: 515621.3.531_3.peg

27. Pyruvate Kinase, EC 2.7.1.40
   ADP + H+ + Phosphoenolpyruvate -> ATP + Pyruvate  (cytosol)
   Genes: 515621.3.3829_36.peg

28. L-Lactate Dehydrogenase, EC 1.1.1.27
   L-lactate + NAD+ <-> H+ + NADH + Pyruvate  (cytosol)
   Genes: (WP_003360745.1 or CLJ_RS09310) or (CLJ_RS09310 or WP_003360745.1)

29. Pyruvate,phosphate dikinase., EC 2.7.9.1
   ATP + phosphate + Pyruvate -> AMP + H+ + Phosphoenolpyruvate + Diphosphate  (cytosol)
   Genes: CLJ_RS16800 or WP_012721165.1

30. phosphoenolpyruvate synthase, EC 2.7.9.2
   ATP + H2O + Pyruvate -> AMP + 2 H+ + Phosphoenolpyruvate + phosphate  (cytosol)
   Genes: WP_012721096.1

31. fructose-1-phosphate kinase, EC 2.7.1.56
   ATP + D-Fructose 1-phosphate -> ADP + D-Fructose 1,6-bisphosphate + H+  (cytosol)
   Genes: unknown gene and (WP_012703907.1 or CLJ_RS10780 or WP_012720540.1)

32. fructose-1-phosphatase
   D-Fructose 1-phosphate + H2O -> D-Fructose + phosphate  (cytosol)
   Genes: WP_003361740.1

33. ATPD-glucose 6-phosphotransferase, EC 2.7.1.1
   ATP + beta D-glucose -> ADP + beta-D-glucose 6-phosphate + H+  (cytosol)
   Genes: WP_003360845.1

34. Phosphofructokinase, EC 2.7.1.11
   ATP + D-Tagatose 6-phosphate -> ADP + H+ + D-Tagatose 1,6-biphosphate  (cytosol)
   Genes: (unknown gene and (CLJ_RS10780 or WP_012720540.1 or WP_012703907.1)) or CLJ_RS19165